# Alanine, aspartate and glutamate metabolism - Escherichia coli K-12 MDS42
KEGG pathway ecok00250
Organism: Escherichia coli K-12 MDS42 (Prokaryotes > Bacteria > Enterobacteria > Escherichia)
The steps and any description are KEGG's general ones. This genome's genes are matched to them by orthology.
Class: Metabolism > Amino acid metabolism

## GABA (gamma-Aminobutyrate) shunt (module M00027, complete in this genome)
Step 1: L-Glutamate => 4-Aminobutanoate. L-Glutamate <=> 4-Aminobutanoate + CO2 (R00261, EC 4.1.1.15). Catalysed by glutamate decarboxylase: gadB (ECMDS42_1205), gadA (ECMDS42_2952).
Step 2: 4-Aminobutanoate <=> Succinate semialdehyde. 4-Aminobutanoate + 2-Oxoglutarate <=> Succinate semialdehyde + L-Glutamate (R01648, EC 2.6.1.19). Catalysed by 4-aminobutyrate aminotransferase: puuE (ECMDS42_1100); 4-aminobutyrate aminotransferase / (S)-3-amino-2-methylpropionate transaminase / 5-aminovalerate transaminase: gabT (ECMDS42_2166).
Step 3: Succinate semialdehyde => Succinate. Succinate semialdehyde + NAD+ + H2O <=> Succinate + NADH + H+ (R00713, EC 1.2.1.16, 1.2.1.24). Catalysed by succinate-semialdehyde dehydrogenase / glutarate-semialdehyde dehydrogenase: gabD (ECMDS42_2165); succinate-semialdehyde dehydrogenase: yneI (ECMDS42_1236). Alternatively: Succinate semialdehyde + NADP+ + H2O <=> Succinate + NADPH + H+ (R00714, EC 1.2.1.16, 1.2.1.79). Catalysed by succinate-semialdehyde dehydrogenase / glutarate-semialdehyde dehydrogenase: gabD; succinate-semialdehyde dehydrogenase: yneI.

## Further reactions
- L-Glutamate <=> Ammonia + 2-Oxoglutarate. L-Glutamate + NADP+ + H2O <=> 2-Oxoglutarate + Ammonia + NADPH + H+ (R00248, EC 1.4.1.13, 1.4.1.4). Catalysed by glutamate dehydrogenase (NADP+): gdhA (ECMDS42_1436); glutamate synthase (NADPH) large chain: gltB (ECMDS42_2681); glutamate synthase (NADPH) small chain: gltD (ECMDS42_2682).
- L-Glutamine + 2-Oxoglutarate => L-Glutamate. 2 L-Glutamate + NADP+ <=> L-Glutamine + 2-Oxoglutarate + NADPH + H+ (R00114, EC 1.4.1.13). Catalysed by glutamate synthase (NADPH) large chain: gltB; glutamate synthase (NADPH) small chain: gltD.
- L-Glutamate => L-Glutamine. ATP + L-Glutamate + Ammonia <=> ADP + Orthophosphate + L-Glutamine (R00253, EC 6.3.1.2). Catalysed by glutamine synthetase: glnA (ECMDS42_3309).
- L-Glutamine => Ammonia + L-Glutamate. L-Glutamine + H2O <=> L-Glutamate + Ammonia (R00256, EC 3.5.1.2, 6.3.5.5). Catalysed by glutaminase: ybaS (ECMDS42_0384), yneH (ECMDS42_1235); carbamoyl-phosphate synthase large subunit: carB (ECMDS42_0026); carbamoyl-phosphate synthase small subunit: carA (ECMDS42_0025).
- L-Glutamine => Carbamoyl phosphate. 2 ATP + L-Glutamine + HCO3- + H2O <=> 2 ADP + Orthophosphate + L-Glutamate + Carbamoyl phosphate (R00575, EC 6.3.5.5). Catalysed by carbamoyl-phosphate synthase large subunit: carB; carbamoyl-phosphate synthase small subunit: carA.
- 2-Oxoglutaramate => 2-Oxoglutarate. 2-Oxoglutaramate + H2O <=> 2-Oxoglutarate + Ammonia (R00269, EC 3.5.1.3). Catalysed by omega-amidase: yafV (ECMDS42_0208).
- L-Glutamine => D-Glucosamine 6-phosphate. L-Glutamine + D-Fructose 6-phosphate <=> L-Glutamate + D-Glucosamine 6-phosphate (R00768, EC 2.6.1.16). Catalysed by glutamine---fructose-6-phosphate transaminase (isomerizing): glmS (ECMDS42_3166).
- L-Glutamine => 5-Phosphoribosylamine. 5-Phosphoribosylamine + Diphosphate + L-Glutamate <=> L-Glutamine + 5-Phospho-alpha-D-ribose 1-diphosphate + H2O (R01072, EC 2.4.2.14). Catalysed by amidophosphoribosyltransferase: purF (ECMDS42_1883).
- (S)-1-Pyrroline-5-carboxylate <=> L-Glutamate. (S)-1-Pyrroline-5-carboxylate + NAD+ + 2 H2O <=> L-Glutamate + NADH + H+ (R00707, EC 1.2.1.88). Catalysed by RHH-type transcriptional regulator, proline utilization regulon repressor / proline dehydrogenase / delta 1-pyrroline-5-carboxylate dehydrogenase: putA (ECMDS42_0859).
- (S)-1-Pyrroline-5-carboxylate <=> L-Glutamate. (S)-1-Pyrroline-5-carboxylate + NADP+ + 2 H2O <=> L-Glutamate + NADPH + H+ (R00708, EC 1.2.1.88). Catalysed by RHH-type transcriptional regulator, proline utilization regulon repressor / proline dehydrogenase / delta 1-pyrroline-5-carboxylate dehydrogenase: putA.
- L-Alanine <=> Pyruvate. L-Alanine + 2-Oxoglutarate <=> Pyruvate + L-Glutamate (R00258, EC 2.6.1.2). Catalysed by alanine-synthesizing transaminase: yfbQ (ECMDS42_1861).
- 2-Oxosuccinamate => Oxaloacetate. 2-Oxosuccinamate + H2O <=> Oxaloacetate + Ammonia (R00348, EC 3.5.1.3). Catalysed by omega-amidase: yafV.
- L-Aspartate <=> Oxaloacetate. L-Aspartate + 2-Oxoglutarate <=> Oxaloacetate + L-Glutamate (R00355, EC 2.6.1.1). Catalysed by aspartate aminotransferase: aspC (ECMDS42_0780).
- L-Aspartate => Oxaloacetate. L-Aspartate + H2O + Oxygen <=> Oxaloacetate + Ammonia + Hydrogen peroxide (R00357, EC 1.4.3.16). Catalysed by L-aspartate oxidase: nadB (ECMDS42_2119).
- L-Aspartate => L-Asparagine. ATP + L-Aspartate + Ammonia <=> AMP + Diphosphate + L-Asparagine (R00483, EC 6.3.1.1). Catalysed by aspartate--ammonia ligase: asnA (ECMDS42_3182).
- L-Asparagine => L-Aspartate. L-Asparagine + H2O <=> L-Aspartate + Ammonia (R00485, EC 3.5.1.1). Catalysed by L-asparaginase: ansA (ECMDS42_1442), ansB (ECMDS42_2455); L-asparaginase / beta-aspartyl-peptidase: iaaA (ECMDS42_0679).
- L-Aspartate => Fumarate. L-Aspartate <=> Fumarate + Ammonia (R00490, EC 4.3.1.1). Catalysed by aspartate ammonia-lyase: aspA (ECMDS42_3579).
- L-Aspartate <=> L-Asparagine. ATP + L-Aspartate + L-Glutamine + H2O <=> AMP + Diphosphate + L-Asparagine + L-Glutamate (R00578, EC 6.3.5.4). Catalysed by asparagine synthase (glutamine-hydrolysing): asnB (ECMDS42_0530).
- L-Aspartate => N6-(1,2-Dicarboxyethyl)-AMP. GTP + IMP + L-Aspartate <=> GDP + Orthophosphate + N6-(1,2-Dicarboxyethyl)-AMP (R01135, EC 6.3.4.4). Catalysed by adenylosuccinate synthase: purA (ECMDS42_3619).
- N6-(1,2-Dicarboxyethyl)-AMP => Fumarate. N6-(1,2-Dicarboxyethyl)-AMP <=> Fumarate + AMP (R01083, EC 4.3.2.2). Catalysed by adenylosuccinate lyase: purB (ECMDS42_0952).
- L-Aspartate => N-Carbamoyl-L-aspartate. Carbamoyl phosphate + L-Aspartate <=> Orthophosphate + N-Carbamoyl-L-aspartate (R01397, EC 2.1.3.2). Catalysed by aspartate carbamoyltransferase catalytic subunit: pyrB (ECMDS42_3686); aspartate carbamoyltransferase regulatory subunit: pyrI (ECMDS42_3685).
- L-Aspartate => N-(L-Arginino)succinate. ATP + L-Citrulline + L-Aspartate <=> AMP + Diphosphate + N-(L-Arginino)succinate (R01954, EC 6.3.4.5). Catalysed by argininosuccinate synthase: argG (ECMDS42_2640).
- N-(L-Arginino)succinate => Fumarate. N-(L-Arginino)succinate <=> Fumarate + L-Arginine (R01086, EC 4.3.2.1). Catalysed by argininosuccinate lyase: argH (ECMDS42_3397).

## Modules complete in this genome
- GABA (gamma-Aminobutyrate) shunt (M00027)
